One subsystem of GCF_022132425.1 (pascalaldo/bigg_models_data), a genome-scale metabolic model of an organism or community that the file does not name: 12 reactions and 26 genes.
The model file names no subsystems; reactions are grouped by the subsystem or pathway that their identifiers have in BiGG, VMH, KEGG or MetaCyc, so a group may be only a fragment of its pathway.

reaction | equation | compartment | EC | gene rule | PMID
Acetaldehyde dehydrogenase (acetylating) | Acetaldehyde + CoA + NAD+ ⇌ Acetyl-CoA + H+ + NADH | cytosol | 1.2.1.10 | CLOINNGCF_022132425_17875 | -
Phosphotransacetylase | Acetyl-CoA + Phosphate ⇌ Acetyl phosphate + CoA | cytosol | 2.3.1.8 | CLOINNGCF_022132425_17345 | -
Acetate kinase | Acetate + ATP ⇌ Acetyl phosphate + ADP | cytosol | 2.7.2.1, 2.7.2.15 | CLOINNGCF_022132425_05330 | -
Alcohol dehydrogenase  reverse rxn  acetaldehyde   ethanol | Acetaldehyde + H+ + NADH ⇌ Ethanol + NAD+ | cytosol | 1.1.1.1, 1.1.1.71 | CLOINNGCF_022132425_17875 | -
Lactate racemase | L-Lactate ⇌ D-Lactate | cytosol | 5.1.2.1 | CLOINNGCF_022132425_01810 | -
D-lactate dehydrogenase | D-Lactate + NAD+ ⇌ H+ + NADH + Pyruvate | cytosol | 1.1.1.28 | CLOINNGCF_022132425_00525 or CLOINNGCF_022132425_09985 | -
Pyruvate formate lyase | CoA + Pyruvate → Acetyl-CoA + Formate | cytosol | 2.3.1.54 | CLOINNGCF_022132425_10560 or CLOINNGCF_022132425_16640 or CLOINNGCF_022132425_16645 or (CLOINNGCF_022132425_03095 and CLOINNGCF_022132425_16100) or (CLOINNGCF_022132425_03100 and CLOINNGCF_022132425_06525) or (CLOINNGCF_022132425_10555 and CLOINNGCF_022132425_16095) or (CLOINNGCF_022132425_11025 and CLOINNGCF_022132425_11030) | -
Sodium transport out via ABC system | ATP [cytosol] + H2O [cytosol] + Sodium [cytosol] → ADP [cytosol] + H+ [cytosol] + Sodium [extracellular space] + Phosphate [cytosol] | several | 3.6.3.15, 3.6.3.7 | CLOINNGCF_022132425_16230 or (CLOINNGCF_022132425_10675 and CLOINNGCF_022132425_10680 and CLOINNGCF_022132425_10685) | -
Oxaloacetate decarboxylase | H+ + Oxaloacetate → CO2 + Pyruvate | cytosol | 1.1.1.38, 1.1.1.40, 4.1.1.3 | CLOINNGCF_022132425_19970 | -
PANO | H2O + Methylglyoxal + NAD+ → 2 H+ + NADH + Pyruvate | cytosol | - | CLOINNGCF_022132425_05525 | -
MLG | Reduced glutathione + H+ + Methylglyoxal → S-lactoyl-glutathione | cytosol | - | CLOINNGCF_022132425_07845 or CLOINNGCF_022132425_12680 | -
SLGH | H2O + S-lactoyl-glutathione → Reduced glutathione + 2 H+ + D-Lactate | cytosol | - | CLOINNGCF_022132425_01340 | -

Genes: CLOINNGCF_022132425_17875, CLOINNGCF_022132425_05330, CLOINNGCF_022132425_00525, CLOINNGCF_022132425_09985, CLOINNGCF_022132425_01810, CLOINNGCF_022132425_07845, CLOINNGCF_022132425_12680, CLOINNGCF_022132425_16230, CLOINNGCF_022132425_10675, CLOINNGCF_022132425_10680, CLOINNGCF_022132425_10685, CLOINNGCF_022132425_19970, CLOINNGCF_022132425_05525, CLOINNGCF_022132425_10560, CLOINNGCF_022132425_16640, CLOINNGCF_022132425_16645, CLOINNGCF_022132425_03095, CLOINNGCF_022132425_16100, CLOINNGCF_022132425_03100, CLOINNGCF_022132425_06525, CLOINNGCF_022132425_10555, CLOINNGCF_022132425_16095, CLOINNGCF_022132425_11025, CLOINNGCF_022132425_11030, CLOINNGCF_022132425_17345, CLOINNGCF_022132425_01340

Subsystem: Pyruvate metabolism